Metabolite Repair in Limosilactobacillus reuteri
Subsystem of Lreu_ATCC53608 (Lactobacillus_reuteri_MM41A_GEM), a genome-scale metabolic model of Limosilactobacillus reuteri. It holds 8 reactions and 3 genes.
The model file names no subsystems; reactions are grouped by the subsystem or pathway that their identifiers have in BiGG, VMH, KEGG or MetaCyc, so a group may be only a fragment of its pathway.

reaction | equation | compartment | EC | gene rule | PMID
NADHHR: NADH hydratase | H2O + Nicotinamide adenine dinucleotide - reduced → (R)-NADHX | cytosol | - | s0001_missing or LRATCC53608_RS07820 | -
NADHXE: NADHX epimerase | Adenosine 5'-(3-{5-[(2S)-5-carbamoyl-2-hydroxy-3,4-dihydropyridin-1-yl]-5-deoxy-?-D-ribofuranosyl} dihydrogen diphosphate) ⇌ (R)-NADHX | cytosol | - | LRATCC53608_RS03525 | -
NADHHS: NADH hydratase | H2O + Nicotinamide adenine dinucleotide - reduced → Adenosine 5'-(3-{5-[(2S)-5-carbamoyl-2-hydroxy-3,4-dihydropyridin-1-yl]-5-deoxy-?-D-ribofuranosyl} dihydrogen diphosphate) | cytosol | - | s0001_missing or LRATCC53608_RS07820 | -
NADHXD: NADHX dehydratase | ADP + Adenosine 5'-(3-{5-[(2S)-5-carbamoyl-2-hydroxy-3,4-dihydropyridin-1-yl]-5-deoxy-?-D-ribofuranosyl} dihydrogen diphosphate) → AMP + H+ + Nicotinamide adenine dinucleotide - reduced + Phosphate | cytosol | - | LRATCC53608_RS03525 | -
NADPHHR: NADPH hydratase | H2O + Nicotinamide adenine dinucleotide phosphate - reduced → (R)-NADPHX | cytosol | - | s0001_missing or LRATCC53608_RS07820 | -
NADPHXE: NADPHX epimerase | (R)-NADPHX ⇌ (S)-NADPHX | cytosol | - | LRATCC53608_RS03525 | -
NADPHXD: NADPHX dehydratase | ADP + (S)-NADPHX → AMP + H+ + Nicotinamide adenine dinucleotide phosphate - reduced + Phosphate | cytosol | - | LRATCC53608_RS03525 | -
NADPHHS: NADPH hydratase | H2O + Nicotinamide adenine dinucleotide phosphate - reduced → (S)-NADPHX | cytosol | - | LRATCC53608_RS07820 or s0001_missing | -

Genes: s0001_missing, LRATCC53608_RS07820, LRATCC53608_RS03525